Terpenoid backbone biosynthesis in Lactiplantibacillus plantarum WCFS1
Subsystem of Lactobacillus plantarum WCFS1 (ModelSEED/ProjectNotebooks), a genome-scale metabolic model of Lactiplantibacillus plantarum WCFS1. It holds 11 reactions and 12 genes.
The model file names no subsystems; reactions are grouped by the subsystem or pathway that their identifiers have in BiGG, VMH, KEGG or MetaCyc, so a group may be only a fragment of its pathway.

- CTP + 2-C-methyl-D-erythritol4-phosphate <=> 4--cytidine5-diphospho-2-C-methyl-D-erythritol + PPi in the cytosol. CTP: 2-C-Methyl-D-erythritol 4-phosphate cytidylyltransferase (EC 2.7.7.60), encoded by peg_1510.
- ATP + 4--cytidine5-diphospho-2-C-methyl-D-erythritol <=> 2-phospho-4--cytidine5-diphospho-2-C-methyl-D-erythritol + ADP in the cytosol. ATP: 4-(Cytidine 5'-diphospho)-2-C-methyl-D-erythritol (EC 2.7.1.148), encoded by peg_386.
- HMG-CoA + 2 NADPH + 2 H+ => CoA + 2 NADP + Mevalonic acid in the cytosol. (R)-Mevalonate:NADP+ oxidoreductase (CoA acylating) (EC 1.1.1.34), encoded by peg_375.
- ATP + Mevalonic acid <=> 5-phosphomevalonate + ADP in the cytosol. ATP:(R)-mevalonate 5-phosphotransferase (EC 2.7.1.36), encoded by peg_1442.
- ATP + 5-phosphomevalonate <=> ADP + 5-diphosphomevalonate in the cytosol. ATP:(R)-5-phosphomevalonate phosphotransferase (EC 2.7.4.2), encoded by peg_1440.
- ATP + 5-diphosphomevalonate => Phosphate + Isopentenyldiphosphate + ADP + CO2 in the cytosol. ATP:(R)-5-diphosphomevalonate carboxy-lyase (dehydrating) (EC 4.1.1.33), encoded by peg_1441.
- Farnesyldiphosphate + Isopentenyldiphosphate => Geranylgeranyl diphosphate + PPi in the cytosol. trans,trans-Farnesyl-diphosphate:isopentenyl-diphosphate (EC 2.5.1.29), encoded by peg_888 or peg_1329 or peg_941 or peg_887.
- Isopentenyldiphosphate + Geranyldiphosphate => Farnesyldiphosphate + PPi in the cytosol. Geranyl-diphosphate:isopentenyl-diphosphate geranyltrans-transferase (EC 2.5.1.10), encoded by peg_1329.
- Isopentenyldiphosphate + DMAPP => PPi + Geranyldiphosphate in the cytosol. Dimethylallyl-diphosphate:isopentenyl-diphosphate (EC 2.5.1.1), encoded by peg_1329.
- trans,trans,cis-Geranylgeranyl diphosphate + 7 Isopentenyldiphosphate => Bactoprenyl diphosphate + 7 PPi in the cytosol. di-trans,poly-cis-Decaprenyl-diphosphate:isopentenyl-diphosphate (EC 2.5.1.31), encoded by peg_1708.
- Isopentenyldiphosphate <=> DMAPP in the cytosol. Isopentenyl-diphosphate delta3-delta2-isomerase (EC 5.3.3.2), encoded by peg_1439.

Genes: peg_1442, peg_888, peg_1329, peg_941, peg_887, peg_1440, peg_1708, peg_1439, peg_1441, peg_386, peg_1510, peg_375